FNEF8-bin_25_2 (celawson87/reverseEcology): Fructose and mannose metabolism
Organism: an organism or community that the file does not name
6 reactions and 7 genes.
The model file names no subsystems; reactions are grouped by the subsystem or pathway that their identifiers have in BiGG, VMH, KEGG or MetaCyc, so a group may be only a fragment of its pathway.

1. ATP:D-glyceraldehyde 3-phosphotransferase (rxn00780_c), EC 2.7.1.28
   ATP + D-Glyceraldehyde ⇌ ADP + H+ + Glyceraldehyde3-phosphate  (cytosol)
   Genes: FNEF8-bin_25_2_._CDS_._5990

2. ATP:D-fructose-1-phosphate 6-phosphotransferase (rxn01492_c), EC 2.7.1.56
   ATP + D-fructose-1-phosphate ⇌ ADP + H+ + D-fructose-1,6-bisphosphate  (cytosol)
   Genes: FNEF8-bin_25_2_._CDS_._7867

3. GDP-L-fucose:NADP+ 4-oxidoreductase (3,5-epimerizing) (rxn03962_c), EC 1.1.1.271
   NADP + GDP-L-fucose ⇌ NADPH + H+ + GDP-4-dehydro-D-rhamnose  (cytosol)
   Genes: FNEF8-bin_25_2_._CDS_._8600

4. D-Mannose 6-phosphate 1,6-phosphomutase (rxn01329_c), EC 5.4.2.8
   D-mannose-6-phosphate ⇌ D-Mannose1-phosphate  (cytosol)
   Genes: FNEF8-bin_25_2_._CDS_._8463

5. GDP:D-mannose-1-phosphate guanylyltransferase (rxn00640_c), EC 2.7.7.22
   GDP + D-Mannose1-phosphate ⇌ Phosphate + GDP-mannose  (cytosol)
   Genes: FNEF8-bin_25_2_._CDS_._7391 or FNEF8-bin_25_2_._CDS_._7391

6. GDP mannose 4 6 hydro lyase GDP 4 dehydro 6 deoxy D mannose forming (rxn00642_c), EC 4.2.1.47
   GDP-mannose → H2O + GDP-4-dehydro-D-rhamnose  (cytosol)
   Genes: FNEF8-bin_25_2_._CDS_._3626 or FNEF8-bin_25_2_._CDS_._8601

Genes: FNEF8-bin_25_2_._CDS_._3626, FNEF8-bin_25_2_._CDS_._8601, FNEF8-bin_25_2_._CDS_._5990, FNEF8-bin_25_2_._CDS_._7867, FNEF8-bin_25_2_._CDS_._7391, FNEF8-bin_25_2_._CDS_._8600, FNEF8-bin_25_2_._CDS_._8463